Lipopolysaccharide biosynthesis in Agathobacter rectalis DSM 17629
Subsystem of 657318.4 (emmamglass/Bacterial_Pathogens_GENRE_Database), a genome-scale metabolic model of Agathobacter rectalis DSM 17629. It holds 3 reactions and 3 genes.
The model file names no subsystems; reactions are grouped by the subsystem or pathway that their identifiers have in BiGG, VMH, KEGG or MetaCyc, so a group may be only a fragment of its pathway.
The model names genes by KEGG entries, such as lyj:FKV23_08795. These are probably homologs, not this organism's own genes.

reaction | equation | compartment | EC | gene rule | PMID
CTP:3-deoxy-D-manno-octulosonate cytidylyltransferase | KDO + CTP → CMP-KDO + PPi + H+ | cytosol | 2.7.7.38 | lyj:FKV23_08795 | -
Udp-2,3-Bis(3-Hydroxytetradecanoyl)Glucosamine:2,3-Bis-(3-Hydroxytetradecanoyl)-Alpha-D-Glucosaminyl-1-Phosphate 2,3-Bis(3-Hydroxytetradecanoyl)-Glucosaminyltransferase | UDP-2,3-bis(3-hydroxytetradecanoyl)glucosamine + Lipid X ⇌ Lipid A disaccharide + UDP | cytosol | 2.4.1.182 | bacc:BRDCF_p905 | -
Endotoxin Synthesis (myristoyl transferase) | kdo2-lipid a + ACP ⇌ Lauroyl-KDO2-lipid IV(A) + Myristoyl-ACP | cytosol | 2.3.1.- | btrh:F543_17070 | -

Genes: lyj:FKV23_08795, bacc:BRDCF_p905, btrh:F543_17070